One subsystem of Path2Models BMID000000140746, a genome-scale metabolic model of Citrobacter rodentium (strain ICC168): 6 reactions and 4 genes.
The model assigns no subsystems; reactions are grouped by the KEGG pathway of their KEGG reaction, so a group may be only a fragment of its pathway. Arrows are two-way because the pipeline did not curate directions.

reaction | equation | compartment | EC | gene rule | PMID
R07771 | AMP + a [lipoyl-carrier protein] N6-lipoyl-L-lysine ⇌ lipoyl-AMP(1-) + apoprotein | intracellular | 2.7.7.63 | ROD_49091 | -
ATP:lipoate adenylyltransferase | H(+) + lipoate + ATP ⇌ diphosphate(3-) + lipoyl-AMP(1-) | intracellular | 2.7.7.63 | ROD_49091 or MetaCyc_GJIG_4958_MONOMER | -
lipoyl-[acp]:protein N6-lipoyltransferase | holo-[acyl-carrier protein] + a [lipoyl-carrier protein] N6-lipoyl-L-lysine ⇌ Lipoyl-[acp] + apoprotein | intracellular | 2.3.1.181 | ROD_06481 | -
octanoyl-[acp]:sulfur sulfurtransferase | 2 5'-deoxyadenosine + 2 L-methionine zwitterion + Lipoyl-[acp] ⇌ 2 S-adenosyl-L-methionine + 2 a sulfur acceptor + octanoyl-[acyl-carrier protein] | intracellular | 2.8.1.8 | ROD_06461 | -
protein N6-(octanoyl)lysine:sulfur sulfurtransferase | 2 5'-deoxyadenosine + 2 L-methionine zwitterion + a [lipoyl-carrier protein] N6-lipoyl-L-lysine ⇌ 2 S-adenosyl-L-methionine + Protein N6-(octanoyl)lysine + 2 a sulfur acceptor | intracellular | 2.8.1.8 | ROD_06461 | -
octanoyl-[acp]:protein N6-octanoyltransferase | apoprotein + octanoyl-[acyl-carrier protein] ⇌ Protein N6-(octanoyl)lysine + holo-[acyl-carrier protein] | intracellular | 2.3.1.181 | ROD_06481 | -

Subsystem: Lipoic acid metabolism